Pathway: Biosynthesis of amino acids - Bacillus subtilis subsp. subtilis 168
KEGG pathway bsu01230
Organism: Bacillus subtilis subsp. subtilis 168 (Prokaryotes > Bacteria > Bacilli > Bacillus)
Class: Pathway map

This map presents a modular architecture of the biosynthesis pathways of twenty amino acids, which may be viewed as consisting of the core part and its extensions. The core part is the KEGG module for conversion of three-carbon compounds from glyceraldehyde-3P to pyruvate, together with the pathways around serine and glycine. This KEGG module is the most conserved one in the KEGG MODULE database and is found in almost all the completely sequenced genomes. The extensions are the pathways containing the reaction modules RM001, RM033, RM032, and RM002 for biosynthesis of branched-chain amino acids (left) and basic amino acids (bottom), and the pathways for biosynthesis of histidine and aromatic amino acids (top right). It is interesting to note that the so-called essential amino acids that cannot be synthesized in human and other organisms generally appear in these extensions. Furthermore, the bottom extension of basic amino acids appears to be most divergent containing multiple pathways for lysine biosynthesis and multiple gene sets for arginine biosynthesis.

Valine/isoleucine biosynthesis, pyruvate => valine / 2-oxobutanoate => isoleucine (module M00019, complete in this genome):
(1) Pyruvate => (S)-2-Acetolactate. (S)-2-Acetolactate + CO2 <=> 2 Pyruvate (R00226, EC 2.2.1.6). Catalysed by acetolactate synthase I/II/III large subunit: ilvB (BSU28310), alsS (BSU36010); acetolactate synthase I/III small subunit: ilvH (BSU28300).
(2) (S)-2-Acetolactate <=> 3-Hydroxy-3-methyl-2-oxobutanoic acid (R05071, EC 1.1.1.86). Catalysed by ketol-acid reductoisomerase: ilvC (BSU28290).
(3) 3-Hydroxy-3-methyl-2-oxobutanoic acid => (R)-2,3-Dihydroxy-3-methylbutanoate. (R)-2,3-Dihydroxy-3-methylbutanoate + NADP+ <=> 3-Hydroxy-3-methyl-2-oxobutanoic acid + NADPH + H+ (R04440, EC 1.1.1.86). Catalysed by ketol-acid reductoisomerase: ilvC.
  Alternative to steps 2-3: (S)-2-Acetolactate => (R)-2,3-Dihydroxy-3-methylbutanoate. (R)-2,3-Dihydroxy-3-methylbutanoate + NADP+ <=> (S)-2-Acetolactate + NADPH + H+ (R04439, EC 1.1.1.86). Catalysed by ketol-acid reductoisomerase: ilvC.
(4) (R)-2,3-Dihydroxy-3-methylbutanoate => 3-Methyl-2-oxobutanoic acid. (R)-2,3-Dihydroxy-3-methylbutanoate <=> 3-Methyl-2-oxobutanoic acid + H2O (R04441, EC 4.2.1.9). Catalysed by dihydroxy-acid dehydratase: ilvD (BSU21870).
(5) 3-Methyl-2-oxobutanoic acid <=> L-Valine. L-Valine + 2-Oxoglutarate <=> 3-Methyl-2-oxobutanoic acid + L-Glutamate (R01214, EC 2.6.1.42). Catalysed by branched-chain amino acid aminotransferase: ybgE (BSU02390), ywaA (BSU38550).
(6) New starting compound: 2-Oxobutanoate => (S)-2-Aceto-2-hydroxybutanoate. Pyruvate + 2-Oxobutanoate <=> (S)-2-Aceto-2-hydroxybutanoate + CO2 (R08648, EC 2.2.1.6). Catalysed by acetolactate synthase I/II/III large subunit: ilvB, alsS; acetolactate synthase I/III small subunit: ilvH.
(7) (S)-2-Aceto-2-hydroxybutanoate <=> (R)-3-Hydroxy-3-methyl-2-oxopentanoate (R05069, EC 1.1.1.86). Catalysed by ketol-acid reductoisomerase: ilvC.
(8) (R)-3-Hydroxy-3-methyl-2-oxopentanoate => (R)-2,3-Dihydroxy-3-methylpentanoate. (R)-2,3-Dihydroxy-3-methylpentanoate + NADP+ <=> (R)-3-Hydroxy-3-methyl-2-oxopentanoate + NADPH + H+ (R05068, EC 1.1.1.86). Catalysed by ketol-acid reductoisomerase: ilvC.
(9) (R)-2,3-Dihydroxy-3-methylpentanoate => (S)-3-Methyl-2-oxopentanoic acid. (R)-2,3-Dihydroxy-3-methylpentanoate <=> (S)-3-Methyl-2-oxopentanoic acid + H2O (R05070, EC 4.2.1.9). Catalysed by dihydroxy-acid dehydratase: ilvD.
(10) (S)-3-Methyl-2-oxopentanoic acid <=> L-Isoleucine. L-Isoleucine + 2-Oxoglutarate <=> (S)-3-Methyl-2-oxopentanoic acid + L-Glutamate (R02199, EC 2.6.1.42). Catalysed by branched-chain amino acid aminotransferase: ybgE, ywaA.

Lysine biosynthesis, acetyl-DAP pathway, aspartate => lysine (module M00525, complete in this genome):
(1) L-Aspartate => 4-Phospho-L-aspartate. ATP + L-Aspartate <=> ADP + 4-Phospho-L-aspartate (R00480, EC 2.7.2.4). Catalysed by aspartate kinase: yclM (BSU03790), dapG (BSU16760), lysC (BSU28470).
(2) 4-Phospho-L-aspartate => L-Aspartate 4-semialdehyde. L-Aspartate 4-semialdehyde + Orthophosphate + NADP+ <=> 4-Phospho-L-aspartate + NADPH + H+ (R02291, EC 1.2.1.11). Catalysed by aspartate-semialdehyde dehydrogenase: asd (BSU16750).
(3) L-Aspartate 4-semialdehyde => (2S,4S)-4-Hydroxy-2,3,4,5-tetrahydrodipicolinate. L-Aspartate 4-semialdehyde + Pyruvate <=> (2S,4S)-4-Hydroxy-2,3,4,5-tetrahydrodipicolinate + H2O (R10147, EC 4.3.3.7). Catalysed by 4-hydroxy-tetrahydrodipicolinate synthase: dapA (BSU16770).
(4) (2S,4S)-4-Hydroxy-2,3,4,5-tetrahydrodipicolinate => 2,3,4,5-Tetrahydrodipicolinate. 2,3,4,5-Tetrahydrodipicolinate + NAD+ + H2O <=> (2S,4S)-4-Hydroxy-2,3,4,5-tetrahydrodipicolinate + NADH + H+ (R04198, EC 1.17.1.8). Catalysed by 4-hydroxy-tetrahydrodipicolinate reductase: dapB (BSU22490). Alternatively: 2,3,4,5-Tetrahydrodipicolinate + NADP+ + H2O <=> (2S,4S)-4-Hydroxy-2,3,4,5-tetrahydrodipicolinate + NADPH + H+ (R04199, EC 1.17.1.8). Catalysed by 4-hydroxy-tetrahydrodipicolinate reductase: dapB.
(5) 2,3,4,5-Tetrahydrodipicolinate => N-Acetyl-L-2-amino-6-oxopimelate. 2,3,4,5-Tetrahydrodipicolinate + Acetyl-CoA + H2O <=> N-Acetyl-L-2-amino-6-oxopimelate + CoA (R04364, EC 2.3.1.89). Catalysed by tetrahydrodipicolinate N-acetyltransferase: dapH (BSU14180).
(6) N-Acetyl-L-2-amino-6-oxopimelate => N6-Acetyl-LL-2,6-diaminoheptanedioate. N6-Acetyl-LL-2,6-diaminoheptanedioate + 2-Oxoglutarate <=> N-Acetyl-L-2-amino-6-oxopimelate + L-Glutamate (R04467, EC 2.6.1.-). Catalysed by aminotransferase: patA (BSU14000).
(7) N6-Acetyl-LL-2,6-diaminoheptanedioate => LL-2,6-Diaminoheptanedioate. N6-Acetyl-LL-2,6-diaminoheptanedioate + H2O <=> Acetate + LL-2,6-Diaminoheptanedioate (R02733, EC 3.5.1.47). Catalysed by N-acetyldiaminopimelate deacetylase: dapL (BSU14190).
(8) LL-2,6-Diaminoheptanedioate <=> meso-2,6-Diaminoheptanedioate (R02735, EC 5.1.1.7). Catalysed by diaminopimelate epimerase: dapF (BSU32170).
(9) meso-2,6-Diaminoheptanedioate => L-Lysine. meso-2,6-Diaminoheptanedioate <=> L-Lysine + CO2 (R00451, EC 4.1.1.20). Catalysed by diaminopimelate decarboxylase: lysA (BSU23380).

Methionine biosynthesis, aspartate => homoserine => methionine (module M00017, complete in this genome):
(1) L-Aspartate => 4-Phospho-L-aspartate. Reaction R00480 (yclM, dapG, lysC), as in step 1 of module M00525.
(2) 4-Phospho-L-aspartate => L-Aspartate 4-semialdehyde. Reaction R02291 (asd), as in step 2 of module M00525.
(3) L-Aspartate 4-semialdehyde => L-Homoserine. L-Homoserine + NAD+ <=> L-Aspartate 4-semialdehyde + NADH + H+ (R01773, EC 1.1.1.3). Catalysed by homoserine dehydrogenase: hom (BSU32260). Alternatively: L-Homoserine + NADP+ <=> L-Aspartate 4-semialdehyde + NADPH + H+ (R01775, EC 1.1.1.3). Catalysed by homoserine dehydrogenase: hom.
(4) L-Homoserine => O-Succinyl-L-homoserine. Succinyl-CoA + L-Homoserine <=> CoA + O-Succinyl-L-homoserine (R01777, EC 2.3.1.46). Catalysed by homoserine O-succinyltransferase/O-acetyltransferase: metA (BSU21910).
(5) O-Succinyl-L-homoserine => L-Cystathionine. O-Succinyl-L-homoserine + L-Cysteine <=> L-Cystathionine + Succinate (R03260, EC 2.5.1.48). Catalysed by cystathionine gamma-synthase: yjcI (BSU11870).
(6) From the product of step 3: L-Homoserine => O-Phospho-L-homoserine. ATP + L-Homoserine <=> ADP + O-Phospho-L-homoserine (R01771, EC 2.7.1.39). Catalysed by homoserine kinase: thrB (BSU32240).
(7) O-Phospho-L-homoserine => L-Cystathionine. Reaction R13363. No gene is listed for this step.
(8) L-Cystathionine => L-Homocysteine. L-Cystathionine + H2O <=> L-Homocysteine + Ammonia + Pyruvate (R01286, EC 4.4.1.13). Catalysed by cysteine-S-conjugate beta-lyase: yjcJ (BSU11880); cysteine-S-conjugate beta-lyase: patB (BSU31440).
(9) L-Homocysteine => L-Methionine. 5-Methyltetrahydrofolate + L-Homocysteine <=> Tetrahydrofolate + L-Methionine (R00946, EC 2.1.1.13). Catalysed by methionine synthase / methylenetetrahydrofolate reductase (NADH): yitJ (BSU11010). Alternatively: 5-Methyltetrahydropteroyltri-L-glutamate + L-Homocysteine <=> Tetrahydropteroyltri-L-glutamate + L-Methionine (R04405, EC 2.1.1.14). Catalysed by 5-methyltetrahydropteroyltriglutamate--homocysteine methyltransferase: metE (BSU13180).

Histidine biosynthesis, PRPP => histidine (module M00026, complete in this genome):
(1) 5-Phospho-alpha-D-ribose 1-diphosphate => 1-(5-Phospho-D-ribosyl)-ATP. 1-(5-Phospho-D-ribosyl)-ATP + Diphosphate <=> ATP + 5-Phospho-alpha-D-ribose 1-diphosphate (R01071, EC 2.4.2.17). Catalysed by ATP phosphoribosyltransferase: hisG (BSU34920); ATP phosphoribosyltransferase regulatory subunit: hisZ (BSU34930).
(2) 1-(5-Phospho-D-ribosyl)-ATP => Phosphoribosyl-AMP. 1-(5-Phospho-D-ribosyl)-ATP + H2O <=> Phosphoribosyl-AMP + Diphosphate (R04035, EC 3.6.1.31). Catalysed by phosphoribosyl-AMP cyclohydrolase / phosphoribosyl-ATP pyrophosphohydrolase: hisI (BSU34860).
(3) Phosphoribosyl-AMP => 5-(5-Phospho-D-ribosylaminoformimino)-1-(5-phosphoribosyl)-imidazole-4-carboxamide. Phosphoribosyl-AMP + H2O <=> 5-(5-Phospho-D-ribosylaminoformimino)-1-(5-phosphoribosyl)-imidazole-4-carboxamide (R04037, EC 3.5.4.19). Catalysed by phosphoribosyl-AMP cyclohydrolase / phosphoribosyl-ATP pyrophosphohydrolase: hisI.
(4) 5-(5-Phospho-D-ribosylaminoformimino)-1-(5-phosphoribosyl)-imidazole-4-carboxamide <=> N-(5'-Phospho-D-1'-ribulosylformimino)-5-amino-1-(5''-phospho-D-ribosyl)-4-imidazolecarboxamide (R04640, EC 5.3.1.16). Catalysed by phosphoribosylformimino-5-aminoimidazole carboxamide ribotide isomerase: hisA (BSU34880).
(5) N-(5'-Phospho-D-1'-ribulosylformimino)-5-amino-1-(5''-phospho-D-ribosyl)-4-imidazolecarboxamide => D-erythro-1-(Imidazol-4-yl)glycerol 3-phosphate. N-(5'-Phospho-D-1'-ribulosylformimino)-5-amino-1-(5''-phospho-D-ribosyl)-4-imidazolecarboxamide + L-Glutamine <=> D-erythro-1-(Imidazol-4-yl)glycerol 3-phosphate + 1-(5'-Phosphoribosyl)-5-amino-4-imidazolecarboxamide + L-Glutamate (R04558, EC 4.3.2.10). Catalysed by imidazole glycerol-phosphate synthase subunit HisF: hisF (BSU34870); imidazole glycerol-phosphate synthase subunit HisH: hisH (BSU34890).
(6) D-erythro-1-(Imidazol-4-yl)glycerol 3-phosphate => 3-(Imidazol-4-yl)-2-oxopropyl phosphate. D-erythro-1-(Imidazol-4-yl)glycerol 3-phosphate <=> 3-(Imidazol-4-yl)-2-oxopropyl phosphate + H2O (R03457, EC 4.2.1.19). Catalysed by imidazoleglycerol-phosphate dehydratase: hisB (BSU34900).
(7) 3-(Imidazol-4-yl)-2-oxopropyl phosphate => L-Histidinol phosphate. L-Histidinol phosphate + 2-Oxoglutarate <=> 3-(Imidazol-4-yl)-2-oxopropyl phosphate + L-Glutamate (R03243, EC 2.6.1.9). Catalysed by histidinol-phosphate aminotransferase: hisC (BSU22620).
(8) L-Histidinol phosphate => L-Histidinol. L-Histidinol phosphate + H2O <=> L-Histidinol + Orthophosphate (R03013, EC 3.1.3.15). Catalysed by histidinol-phosphatase (PHP family): hisJ (BSU29620).
(9) L-Histidinol => L-Histidinal. L-Histidinol + NAD+ <=> L-Histidinal + NADH + H+ (R03012, EC 1.1.1.23). Catalysed by histidinol dehydrogenase: hisD (BSU34910).
(10) L-Histidinal => L-Histidine. L-Histidinal + H2O + NAD+ <=> L-Histidine + NADH + H+ (R01163, EC 1.1.1.23). Catalysed by histidinol dehydrogenase: hisD.

Shikimate pathway, phosphoenolpyruvate + erythrose-4P => chorismate (module M00022, complete in this genome):
(1) Phosphoenolpyruvate + D-Erythrose 4-phosphate => 2-Dehydro-3-deoxy-D-arabino-heptonate 7-phosphate. Phosphoenolpyruvate + D-Erythrose 4-phosphate + H2O <=> 2-Dehydro-3-deoxy-D-arabino-heptonate 7-phosphate + Orthophosphate (R01826, EC 2.5.1.54). Catalysed by 3-deoxy-7-phosphoheptulonate synthase / chorismate mutase: aroA (BSU29750).
(2) 2-Dehydro-3-deoxy-D-arabino-heptonate 7-phosphate => 3-Dehydroquinate. 2-Dehydro-3-deoxy-D-arabino-heptonate 7-phosphate <=> 3-Dehydroquinate + Orthophosphate (R03083, EC 4.2.3.4). Catalysed by 3-dehydroquinate synthase: aroB (BSU22700).
(3) 3-Dehydroquinate => 3-Dehydroshikimate. 3-Dehydroquinate <=> 3-Dehydroshikimate + H2O (R03084, EC 4.2.1.10). Catalysed by 3-dehydroquinate dehydratase I: aroD (BSU23080); 3-dehydroquinate dehydratase II: yqhS (BSU24470).
(4) 3-Dehydroshikimate => Shikimate. Shikimate + NADP+ <=> 3-Dehydroshikimate + NADPH + H+ (R02413, EC 1.1.1.25). Catalysed by shikimate dehydrogenase: aroE (BSU25660).
(5) Shikimate => Shikimate 3-phosphate. ATP + Shikimate <=> ADP + Shikimate 3-phosphate (R02412, EC 2.7.1.71). Catalysed by shikimate kinase: aroK (BSU03150).
(6) Shikimate 3-phosphate => 5-O-(1-Carboxyvinyl)-3-phosphoshikimate. Phosphoenolpyruvate + Shikimate 3-phosphate <=> Orthophosphate + 5-O-(1-Carboxyvinyl)-3-phosphoshikimate (R03460, EC 2.5.1.19). Catalysed by 3-phosphoshikimate 1-carboxyvinyltransferase: aroE (BSU22600).
(7) 5-O-(1-Carboxyvinyl)-3-phosphoshikimate => Chorismate. 5-O-(1-Carboxyvinyl)-3-phosphoshikimate <=> Chorismate + Orthophosphate (R01714, EC 4.2.3.5). Catalysed by chorismate synthase: aroF (BSU22710).

Glycolysis, core module involving three-carbon compounds (module M00002, complete in this genome):
(1) Glycerone phosphate <=> D-Glyceraldehyde 3-phosphate. D-Glyceraldehyde 3-phosphate <=> Glycerone phosphate (R01015, EC 5.3.1.1). Catalysed by triosephosphate isomerase (TIM): tpiA (BSU33920).
(2) D-Glyceraldehyde 3-phosphate <=> 3-Phospho-D-glyceroyl phosphate. D-Glyceraldehyde 3-phosphate + Orthophosphate + NAD+ <=> 3-Phospho-D-glyceroyl phosphate + NADH + H+ (R01061, EC 1.2.1.12, 1.2.1.59). Catalysed by glyceraldehyde 3-phosphate dehydrogenase (phosphorylating): gapA (BSU33940); glyceraldehyde-3-phosphate dehydrogenase (NAD(P)+) (phosphorylating): gapB (BSU29020). Alternatively: D-Glyceraldehyde 3-phosphate + Orthophosphate + NADP+ <=> 3-Phospho-D-glyceroyl phosphate + NADPH + H+ (R01063, EC 1.2.1.59). Catalysed by glyceraldehyde-3-phosphate dehydrogenase (NAD(P)+) (phosphorylating): gapB.
(3) 3-Phospho-D-glyceroyl phosphate <=> 3-Phospho-D-glycerate. ATP + 3-Phospho-D-glycerate <=> ADP + 3-Phospho-D-glyceroyl phosphate (R01512, EC 2.7.2.3). Catalysed by phosphoglycerate kinase: pgk (BSU33930).
(4) 3-Phospho-D-glycerate <=> 2-Phospho-D-glycerate. 2-Phospho-D-glycerate <=> 3-Phospho-D-glycerate (R01518, EC 5.4.2.12). Catalysed by 2,3-bisphosphoglycerate-independent phosphoglycerate mutase: pgm (BSU33910).
(5) 2-Phospho-D-glycerate <=> Phosphoenolpyruvate. 2-Phospho-D-glycerate <=> Phosphoenolpyruvate + H2O (R00658, EC 4.2.1.11). Catalysed by enolase 1/2/3: eno (BSU33900).
(6) Phosphoenolpyruvate => Pyruvate. ATP + Pyruvate <=> ADP + Phosphoenolpyruvate (R00200, EC 2.7.1.40). Catalysed by pyruvate kinase: pyk (BSU29180).

Ornithine biosynthesis, glutamate => ornithine (module M00028, complete in this genome):
(1) L-Glutamate => N-Acetyl-L-glutamate. Acetyl-CoA + L-Glutamate <=> CoA + N-Acetyl-L-glutamate (R00259, EC 2.3.1.1). Catalysed by glutamate N-acetyltransferase / amino-acid N-acetyltransferase: argJ (BSU11200).
(2) N-Acetyl-L-glutamate => N-Acetyl-L-glutamate 5-phosphate. ATP + N-Acetyl-L-glutamate <=> ADP + N-Acetyl-L-glutamate 5-phosphate (R02649, EC 2.7.2.8). Catalysed by acetylglutamate kinase: argB (BSU11210).
(3) N-Acetyl-L-glutamate 5-phosphate => N-Acetyl-L-glutamate 5-semialdehyde. N-Acetyl-L-glutamate 5-semialdehyde + Orthophosphate + NADP+ <=> N-Acetyl-L-glutamate 5-phosphate + NADPH + H+ (R03443, EC 1.2.1.38). Catalysed by N-acetyl-gamma-glutamyl-phosphate reductase: argC (BSU11190).
(4) N-Acetyl-L-glutamate 5-semialdehyde => N-Acetylornithine. N-Acetylornithine + 2-Oxoglutarate <=> N-Acetyl-L-glutamate 5-semialdehyde + L-Glutamate (R02283, EC 2.6.1.11). Catalysed by acetylornithine/N-succinyldiaminopimelate aminotransferase: argD (BSU11220).
(5) N-Acetylornithine => L-Ornithine. N-Acetylornithine + H2O <=> Acetate + L-Ornithine (R00669, EC 3.5.1.16). Catalysed by acetylornithine deacetylase: yodQ (BSU19710). Alternatively: N-Acetylornithine + L-Glutamate <=> L-Ornithine + N-Acetyl-L-glutamate (R02282, EC 2.3.1.35). Catalysed by glutamate N-acetyltransferase / amino-acid N-acetyltransferase: argJ.

Cysteine biosynthesis, methionine => cysteine (module M00609, complete in this genome):
(1) L-Methionine => S-Adenosyl-L-methionine. Orthophosphate + Diphosphate + S-Adenosyl-L-methionine <=> ATP + L-Methionine + H2O (R00177, EC 2.5.1.6). Catalysed by S-adenosylmethionine synthetase: metK (BSU30550).
(2) S-Adenosyl-L-methionine <=> S-Adenosyl-L-homocysteine (R10404, EC 2.1.1.-). Catalysed by putative AdoMet-dependent methyltransferase: yrrT (BSU27280).
(3) S-Adenosyl-L-homocysteine => S-Ribosyl-L-homocysteine. S-Adenosyl-L-homocysteine + H2O <=> S-Ribosyl-L-homocysteine + Adenine (R00194, EC 3.2.2.9). Catalysed by adenosylhomocysteine nucleosidase: mtn (BSU27270).
(4) S-Ribosyl-L-homocysteine => L-Homocysteine. S-Ribosyl-L-homocysteine <=> (S)-4,5-Dihydroxypentane-2,3-dione + L-Homocysteine (R01291, EC 4.4.1.21). Catalysed by S-ribosylhomocysteine lyase: luxS (BSU30670).
(5) L-Homocysteine => L-Cystathionine. O-Acetyl-L-serine + L-Homocysteine <=> L-Cystathionine + Acetate (R10305, EC 2.5.1.134). Catalysed by cystathionine beta-synthase (O-acetyl-L-serine): mccA (BSU27260).
(6) L-Cystathionine => L-Cysteine. L-Cystathionine + H2O <=> L-Cysteine + Ammonia + 2-Oxobutanoate (R01001, EC 4.4.1.1). Catalysed by cystathionine gamma-lyase / homocysteine desulfhydrase: yrhB (BSU27250).

Pentose phosphate pathway, non-oxidative phase, fructose-6P => ribose-5P (module M00007, complete in this genome):
(1) D-Fructose 6-phosphate + D-Glyceraldehyde 3-phosphate <=> D-Erythrose 4-phosphate + D-Xylulose 5-phosphate (R01067, EC 2.2.1.1). Catalysed by transketolase: tkt (BSU17890).
(2) D-Erythrose 4-phosphate + D-Fructose 6-phosphate <=> Sedoheptulose 7-phosphate + D-Glyceraldehyde 3-phosphate. Sedoheptulose 7-phosphate + D-Glyceraldehyde 3-phosphate <=> D-Erythrose 4-phosphate + D-Fructose 6-phosphate (R08575, EC 2.2.1.2). Catalysed by transaldolase: ywjH (BSU37110).
(3) Sedoheptulose 7-phosphate + D-Glyceraldehyde 3-phosphate <=> D-Ribose 5-phosphate + D-Xylulose 5-phosphate (R01641, EC 2.2.1.1). Catalysed by transketolase: tkt.
(4) D-Xylulose 5-phosphate <=> D-Ribulose 5-phosphate. D-Ribulose 5-phosphate <=> D-Xylulose 5-phosphate (R01529, EC 5.1.3.1). Catalysed by ribulose-phosphate 3-epimerase: rpe (BSU15790).
(5) D-Ribulose 5-phosphate <=> D-Ribose 5-phosphate. D-Ribose 5-phosphate <=> D-Ribulose 5-phosphate (R01056, EC 5.3.1.6). Catalysed by ribose 5-phosphate isomerase B: ywlF (BSU36920).

Formaldehyde assimilation, ribulose monophosphate pathway (module M00345, complete in this genome):
(1) D-Ribulose 5-phosphate + Formaldehyde <=> D-arabino-Hex-3-ulose 6-phosphate (R05338, EC 4.1.2.43). Catalysed by 3-hexulose-6-phosphate synthase: hxlA (BSU03460).
(2) D-arabino-Hex-3-ulose 6-phosphate <=> D-Fructose 6-phosphate (R05339, EC 5.3.1.27). Catalysed by 6-phospho-3-hexuloisomerase: hxlB (BSU03450).
(3) D-Fructose 6-phosphate <=> D-Fructose 1,6-bisphosphate. ATP + D-Fructose 6-phosphate <=> ADP + D-Fructose 1,6-bisphosphate (R00756, EC 2.7.1.11). Catalysed by 6-phosphofructokinase 1: pfkA (BSU29190).
(4) D-Fructose 1,6-bisphosphate <=> D-Glyceraldehyde 3-phosphate. D-Fructose 1,6-bisphosphate <=> Glycerone phosphate + D-Glyceraldehyde 3-phosphate (R01068, EC 4.1.2.13). Catalysed by fructose-bisphosphate aldolase, class II: fbaA (BSU37120).

Serine biosynthesis, glycerate-3P => serine (module M00020, complete in this genome):
(1) 3-Phospho-D-glycerate <=> 3-Phosphonooxypyruvate. 3-Phospho-D-glycerate + NAD+ <=> 3-Phosphonooxypyruvate + NADH + H+ (R01513, EC 1.1.1.95). Catalysed by D-3-phosphoglycerate dehydrogenase / 2-oxoglutarate reductase: yoaD (BSU18560), serA (BSU23070).
(2) 3-Phosphonooxypyruvate <=> O-Phospho-L-serine. O-Phospho-L-serine + 2-Oxoglutarate <=> 3-Phosphonooxypyruvate + L-Glutamate (R04173, EC 2.6.1.52). Catalysed by phosphoserine aminotransferase: serC (BSU10020).
(3) O-Phospho-L-serine => L-Serine. O-Phospho-L-serine + H2O <=> L-Serine + Orthophosphate (R00582, EC 3.1.3.3). Catalysed by phosphoserine phosphatase: ysaA (BSU28940).

Citrate cycle, first carbon oxidation, oxaloacetate => 2-oxoglutarate (module M00010, complete in this genome):
(1) Oxaloacetate + Acetyl-CoA => Citrate. Citrate + CoA <=> Acetyl-CoA + H2O + Oxaloacetate (R00351, EC 2.3.3.1, 2.3.3.5). Catalysed by citrate synthase: citA (BSU09440), mmgD (BSU24140), citZ (BSU29140).
(2) Citrate => Isocitrate. Citrate <=> cis-Aconitate + H2O (R01325, EC 4.2.1.3). Catalysed by aconitate hydratase: citB (BSU18000). Then: Isocitrate <=> cis-Aconitate + H2O (R01900, EC 4.2.1.3). Catalysed by aconitate hydratase: citB. Alternatively: Citrate <=> Isocitrate (R01324, EC 4.2.1.3). Catalysed by aconitate hydratase: citB.
(3) Isocitrate => 2-Oxoglutarate. Isocitrate + NADP+ <=> Oxalosuccinate + NADPH + H+ (R01899, EC 1.1.1.42). Catalysed by isocitrate dehydrogenase: icd (BSU29130). Then: Oxalosuccinate <=> 2-Oxoglutarate + CO2 (R00268, EC 1.1.1.42). Catalysed by isocitrate dehydrogenase: icd. Alternatively: Isocitrate + NADP+ <=> 2-Oxoglutarate + CO2 + NADPH + H+ (R00267, EC 1.1.1.42). Catalysed by isocitrate dehydrogenase: icd.

Proline biosynthesis, glutamate => proline (module M00015, complete in this genome):
(1) L-Glutamate => L-Glutamyl 5-phosphate. ATP + L-Glutamate <=> ADP + L-Glutamyl 5-phosphate (R00239, EC 2.7.2.11). Catalysed by glutamate 5-kinase: proB (BSU13120), proJ (BSU18470).
(2) L-Glutamyl 5-phosphate => L-Glutamate 5-semialdehyde. L-Glutamate 5-semialdehyde + Orthophosphate + NADP+ <=> L-Glutamyl 5-phosphate + NADPH + H+ (R03313, EC 1.2.1.41). Catalysed by glutamate-5-semialdehyde dehydrogenase: proA (BSU13130).
(3) L-Glutamate 5-semialdehyde => (S)-1-Pyrroline-5-carboxylate. L-Glutamate 5-semialdehyde <=> (S)-1-Pyrroline-5-carboxylate + H2O (R03314). Non-enzymatic.
(4) (S)-1-Pyrroline-5-carboxylate => L-Proline. L-Proline + NADP+ <=> (S)-1-Pyrroline-5-carboxylate + NADPH + H+ (R01251, EC 1.5.1.2). Catalysed by pyrroline-5-carboxylate reductase: proG (BSU12910), proH (BSU18480), proI (BSU23800).

Arginine biosynthesis, ornithine => arginine (module M00844, complete in this genome):
(1) Carbamoyl phosphate + L-Ornithine => L-Citrulline. Carbamoyl phosphate + L-Ornithine <=> Orthophosphate + L-Citrulline (R01398, EC 2.1.3.3). Catalysed by ornithine carbamoyltransferase: argF (BSU11250).
(2) L-Citrulline + L-Aspartate => N-(L-Arginino)succinate. ATP + L-Citrulline + L-Aspartate <=> AMP + Diphosphate + N-(L-Arginino)succinate (R01954, EC 6.3.4.5). Catalysed by argininosuccinate synthase: argG (BSU29450).
(3) N-(L-Arginino)succinate => L-Arginine + Fumarate. N-(L-Arginino)succinate <=> Fumarate + L-Arginine (R01086, EC 4.3.2.1). Catalysed by argininosuccinate lyase: argH (BSU29440).

Cysteine biosynthesis, serine => cysteine (module M00021, complete in this genome):
(1) L-Serine => O-Acetyl-L-serine. L-Serine + Acetyl-CoA <=> O-Acetyl-L-serine + CoA (R00586, EC 2.3.1.30). Catalysed by serine O-acetyltransferase: cysE (BSU00930).
(2) O-Acetyl-L-serine + Hydrogen sulfide => L-Cysteine. O-Acetyl-L-serine + Hydrogen sulfide <=> L-Cysteine + Acetate (R00897, EC 2.5.1.47). Catalysed by cysteine synthase: cysK (BSU00730), ytkP (BSU29970).

Lysine biosynthesis, succinyl-DAP pathway, aspartate => lysine (module M00016, partly present):
(1) L-Aspartate => 4-Phospho-L-aspartate. Reaction R00480 (yclM, dapG, lysC), as in step 1 of module M00525.
(2) 4-Phospho-L-aspartate => L-Aspartate 4-semialdehyde. Reaction R02291 (asd), as in step 2 of module M00525.
(3) L-Aspartate 4-semialdehyde => (2S,4S)-4-Hydroxy-2,3,4,5-tetrahydrodipicolinate. Reaction R10147 (dapA), as in step 3 of module M00525.
(4) (2S,4S)-4-Hydroxy-2,3,4,5-tetrahydrodipicolinate => 2,3,4,5-Tetrahydrodipicolinate. Reaction R04198 (dapB), as in step 4 of module M00525. Alternatively: Reaction R04199 (dapB), as in step 4 of module M00525.
(5) 2,3,4,5-Tetrahydrodipicolinate => N-Succinyl-2-L-amino-6-oxoheptanedioate. Reaction R04365. No gene is listed for this step.
(6) N-Succinyl-2-L-amino-6-oxoheptanedioate => N-Succinyl-LL-2,6-diaminoheptanedioate. N-Succinyl-LL-2,6-diaminoheptanedioate + 2-Oxoglutarate <=> N-Succinyl-2-L-amino-6-oxoheptanedioate + L-Glutamate (R04475, EC 2.6.1.17). Catalysed by acetylornithine/N-succinyldiaminopimelate aminotransferase: argD.
(7) N-Succinyl-LL-2,6-diaminoheptanedioate => LL-2,6-Diaminoheptanedioate. N-Succinyl-LL-2,6-diaminoheptanedioate + H2O <=> Succinate + LL-2,6-Diaminoheptanedioate (R02734, EC 3.5.1.18). Catalysed by succinyl-diaminopimelate desuccinylase: ytjP (BSU29980).
(8) LL-2,6-Diaminoheptanedioate => meso-2,6-Diaminoheptanedioate. Reaction R02735 (dapF), as in step 8 of module M00525.
(9) meso-2,6-Diaminoheptanedioate => L-Lysine. Reaction R00451 (lysA), as in step 9 of module M00525.

Tryptophan biosynthesis, chorismate => tryptophan (module M00023, partly present):
(1) Chorismate => Anthranilate. Chorismate + Ammonia <=> Anthranilate + Pyruvate + H2O (R00985, EC 4.1.3.27). Catalysed by anthranilate synthase component I: trpE (BSU22680). Alternatively: Chorismate + L-Glutamine <=> Anthranilate + Pyruvate + L-Glutamate (R00986, EC 4.1.3.27). Catalysed by anthranilate synthase component I: trpE.
(2) Anthranilate => N-(5-Phospho-D-ribosyl)anthranilate. N-(5-Phospho-D-ribosyl)anthranilate + Diphosphate <=> Anthranilate + 5-Phospho-alpha-D-ribose 1-diphosphate (R01073, EC 2.4.2.18). Catalysed by anthranilate phosphoribosyltransferase: trpD (BSU22670).
(3) N-(5-Phospho-D-ribosyl)anthranilate <=> 1-(2-Carboxyphenylamino)-1-deoxy-D-ribulose 5-phosphate (R03509, EC 5.3.1.24). Catalysed by phosphoribosylanthranilate isomerase: trpF (BSU22650).
(4) 1-(2-Carboxyphenylamino)-1-deoxy-D-ribulose 5-phosphate => Indoleglycerol phosphate. 1-(2-Carboxyphenylamino)-1-deoxy-D-ribulose 5-phosphate <=> Indoleglycerol phosphate + CO2 + H2O (R03508, EC 4.1.1.48). Catalysed by indole-3-glycerol phosphate synthase: trpC (BSU22660).
(5) Indoleglycerol phosphate => L-Tryptophan. L-Serine + Indoleglycerol phosphate <=> L-Tryptophan + D-Glyceraldehyde 3-phosphate + H2O (R02722, EC 4.2.1.20). Catalysed by tryptophan synthase alpha chain: trpA (BSU22630); tryptophan synthase beta chain: trpB (BSU22640).

Phenylalanine biosynthesis, chorismate => phenylpyruvate => phenylalanine (module M00024, partly present):
(1) Chorismate <=> Prephenate (R01715, EC 5.4.99.5). Catalysed by chorismate mutase: aroH (BSU22690); chorismate mutase: pheB (BSU27910); 3-deoxy-7-phosphoheptulonate synthase / chorismate mutase: aroA.
(2) Prephenate => Phenylpyruvate. Prephenate <=> Phenylpyruvate + H2O + CO2 (R01373, EC 4.2.1.51). Catalysed by prephenate dehydratase: pheA (BSU27900).
(3) Phenylpyruvate => L-Phenylalanine. L-Phenylalanine + 2-Oxoglutarate <=> Phenylpyruvate + L-Glutamate (R00694, EC 2.6.1.1, 2.6.1.9). Catalysed by aspartate aminotransferase: aspB (BSU22370); histidinol-phosphate aminotransferase: hisC; aspartate aminotransferase: yhdR (BSU09570).

Tyrosine biosynthesis, chorismate => HPP => tyrosine (module M00025, partly present):
(1) Chorismate => Prephenate. Reaction R01715 (aroH, pheB, aroA), as in step 1 of module M00024.
(2) Prephenate => 3-(4-Hydroxyphenyl)pyruvate. Prephenate + NAD+ <=> 3-(4-Hydroxyphenyl)pyruvate + CO2 + NADH + H+ (R01728, EC 1.3.1.12). Catalysed by prephenate dehydrogenase: tyrA (BSU22610).
(3) 3-(4-Hydroxyphenyl)pyruvate => L-Tyrosine. L-Tyrosine + 2-Oxoglutarate <=> 3-(4-Hydroxyphenyl)pyruvate + L-Glutamate (R00734, EC 2.6.1.1, 2.6.1.9). Catalysed by aspartate aminotransferase: aspB; histidinol-phosphate aminotransferase: hisC; aspartate aminotransferase: yhdR.

Isoleucine biosynthesis, pyruvate => 2-oxobutanoate (module M00535, partly present):
(1) Pyruvate => (R)-2-Methylmalate. Reaction R07399. No gene is listed for this step.
(2) (R)-2-Methylmalate => 2-Methylmaleate. (R)-2-Methylmalate <=> 2-Methylmaleate + H2O (R03896, EC 4.2.1.35). Catalysed by 3-isopropylmalate/(R)-2-methylmalate dehydratase large subunit: leuC (BSU28260); 3-isopropylmalate/(R)-2-methylmalate dehydratase small subunit: leuD (BSU28250).
(3) 2-Methylmaleate => D-erythro-3-Methylmalate. 2-Methylmaleate + H2O <=> D-erythro-3-Methylmalate (R03898, EC 4.2.1.35). Catalysed by 3-isopropylmalate/(R)-2-methylmalate dehydratase large subunit: leuC; 3-isopropylmalate/(R)-2-methylmalate dehydratase small subunit: leuD.
(4) D-erythro-3-Methylmalate => 2-Oxobutanoate. 2-Oxobutanoate + CO2 + NADH + H+ <=> D-erythro-3-Methylmalate + NAD+ (R00994, EC 1.1.1.85). Catalysed by 3-isopropylmalate dehydrogenase: leuB (BSU28270).

Further reactions:
  N-Acetyl-L-citrulline => L-Citrulline. N-Acetyl-L-citrulline + H2O <=> Acetate + L-Citrulline (R09107, EC 3.5.1.16). Catalysed by acetylornithine deacetylase: yodQ.
  L-Threonine => 2-Oxobutanoate. L-Threonine <=> 2-Oxobutanoate + Ammonia (R00996, EC 4.3.1.19). Catalysed by threonine dehydratase: ilvA (BSU21770).
  L-Arginine => L-Ornithine + Urea. L-Arginine + H2O <=> L-Ornithine + Urea (R00551, EC 3.5.3.1). Catalysed by arginase: argI (BSU40320).
  O-Phospho-L-homoserine => L-Threonine. O-Phospho-L-homoserine + H2O <=> L-Threonine + Orthophosphate (R01466, EC 4.2.3.1). Catalysed by threonine synthase: thrC (BSU32250).
  L-Arogenate => L-Phenylalanine. L-Arogenate <=> L-Phenylalanine + H2O + CO2 (R00691, EC 4.2.1.51). Catalysed by prephenate dehydratase: pheA.
  D-Ribose 5-phosphate => 5-Phospho-alpha-D-ribose 1-diphosphate. ATP + D-Ribose 5-phosphate <=> AMP + 5-Phospho-alpha-D-ribose 1-diphosphate (R01049, EC 2.7.6.1). Catalysed by ribose-phosphate pyrophosphokinase: prs (BSU00510).
  Pyruvate => Oxaloacetate. ATP + Pyruvate + HCO3- <=> ADP + Orthophosphate + Oxaloacetate (R00344, EC 6.4.1.1). Catalysed by pyruvate carboxylase: pycA (BSU14860).
  3-Methyl-2-oxobutanoic acid => alpha-Isopropylmalate. alpha-Isopropylmalate + CoA <=> Acetyl-CoA + 3-Methyl-2-oxobutanoic acid + H2O (R01213, EC 2.3.3.13). Catalysed by 2-isopropylmalate synthase: leuA (BSU28280).
  alpha-Isopropylmalate => (2R,3S)-3-Isopropylmalate. (2R,3S)-3-Isopropylmalate <=> alpha-Isopropylmalate (R10170, EC 4.2.1.33). Catalysed by 3-isopropylmalate/(R)-2-methylmalate dehydratase large subunit: leuC; 3-isopropylmalate/(R)-2-methylmalate dehydratase small subunit: leuD.
  (2R,3S)-3-Isopropylmalate => 4-Methyl-2-oxopentanoate. (2R,3S)-3-Isopropylmalate + NAD+ <=> 4-Methyl-2-oxopentanoate + CO2 + NADH + H+ (R10052, EC 1.1.1.85). Catalysed by 3-isopropylmalate dehydrogenase: leuB.
  L-Aspartate <=> Oxaloacetate. L-Aspartate + 2-Oxoglutarate <=> Oxaloacetate + L-Glutamate (R00355, EC 2.6.1.1). Catalysed by aspartate aminotransferase: aspB; aspartate aminotransferase: yhdR.
  L-Aspartate => L-Asparagine. ATP + L-Aspartate + L-Glutamine + H2O <=> AMP + Diphosphate + L-Asparagine + L-Glutamate (R00578, EC 6.3.5.4). Catalysed by asparagine synthase (glutamine-hydrolysing): asnO (BSU10790), asnB (BSU30540), asnH (BSU39920).
  L-Glutamate => L-Glutamine. ATP + L-Glutamate + Ammonia <=> ADP + Orthophosphate + L-Glutamine (R00253, EC 6.3.1.2). Catalysed by glutamine synthetase: glnA (BSU17460).
  L-Glutamine => L-Glutamate. 2 L-Glutamate + NADP+ <=> L-Glutamine + 2-Oxoglutarate + NADPH + H+ (R00114, EC 1.4.1.13). Catalysed by glutamate synthase (NADPH) large chain: gltA (BSU18450); glutamate synthase (NADPH) small chain: gltD (BSU18440).
  Glycine <=> L-Serine. 5,10-Methylenetetrahydrofolate + Glycine + H2O <=> Tetrahydrofolate + L-Serine (R00945, EC 2.1.2.1). Catalysed by glycine hydroxymethyltransferase: glyA (BSU36900).
  L-Serine => Pyruvate. L-Serine <=> Pyruvate + Ammonia (R00220, EC 4.3.1.17, 4.3.1.19). Catalysed by L-serine dehydratase: sdaAB (BSU15850), sdaAA (BSU15860); threonine dehydratase: ilvA.
  (S)-1-Pyrroline-5-carboxylate => L-Proline. L-Proline + NAD+ <=> (S)-1-Pyrroline-5-carboxylate + NADH + H+ (R01248, EC 1.5.1.2). Catalysed by pyrroline-5-carboxylate reductase: proG, proH, proI.
  O-Phospho-L-serine => L-Cysteine. O-Phospho-L-serine + Hydrogen sulfide <=> L-Cysteine + Orthophosphate (R07274, EC 2.5.1.47). Catalysed by cysteine synthase: cysK, ytkP.
  L-Histidinol => L-Histidine. L-Histidinol + 2 NAD+ + H2O <=> L-Histidine + 2 NADH + 2 H+ (R01158, EC 1.1.1.23). Catalysed by histidinol dehydrogenase: hisD.
  L-Leucine <=> 4-Methyl-2-oxopentanoate. L-Leucine + 2-Oxoglutarate <=> 4-Methyl-2-oxopentanoate + L-Glutamate (R01090, EC 2.6.1.42). Catalysed by branched-chain amino acid aminotransferase: ybgE, ywaA.

Modules complete in this genome:
  Valine/isoleucine biosynthesis, pyruvate => valine / 2-oxobutanoate => isoleucine (M00019)
  Serine biosynthesis, glycerate-3P => serine (M00020)
  Cysteine biosynthesis, serine => cysteine (M00021)
  Shikimate pathway, phosphoenolpyruvate + erythrose-4P => chorismate (M00022)
  Histidine biosynthesis, PRPP => histidine (M00026)
  Ornithine biosynthesis, glutamate => ornithine (M00028)
  Formaldehyde assimilation, ribulose monophosphate pathway (M00345)
  Citrate cycle, first carbon oxidation, oxaloacetate => 2-oxoglutarate (M00010)
  Glycolysis, core module involving three-carbon compounds (M00002)
  PRPP biosynthesis, ribose-5P => PRPP (M00005)
  Lysine biosynthesis, acetyl-DAP pathway, aspartate => lysine (M00525)
  Pentose phosphate pathway, non-oxidative phase, fructose-6P => ribose-5P (M00007)
  Proline biosynthesis, glutamate => proline (M00015)
  Methionine biosynthesis, aspartate => homoserine => methionine (M00017)
  Threonine biosynthesis, aspartate => homoserine => threonine (M00018)
  Isoleucine biosynthesis, threonine => 2-oxobutanoate => isoleucine (M00570)
  Leucine biosynthesis, 2-oxoisovalerate => 2-oxoisocaproate (M00432)
  Cysteine biosynthesis, methionine => cysteine (M00609)
  Arginine biosynthesis, ornithine => arginine (M00844)
